Pathway: Nicotinate and nicotinamide metabolism - Corynebacterium glutamicum AR1
KEGG pathway cgq00760
Organism: Corynebacterium glutamicum AR1 (Prokaryotes > Bacteria > Actinomycetota > Corynebacterium)
Derived from the reference map by orthology, which does not show that the pathway is active here.
Only part of this genome's gene assignments is listed here.
Class: Metabolism > Metabolism of cofactors and vitamins

NAD biosynthesis, aspartate => quinolinate => NAD (module M00115, partly present):
1. L-Aspartate => Iminoaspartate. Reaction R00481 or R07410 or R07407.
2. Iminoaspartate => Quinolinate. Quinolinate + 2 H2O + Orthophosphate <=> Iminoaspartate + Glycerone phosphate (R04292, EC 2.5.1.72). Catalysed by quinolinate synthase: CGLAR1_05710.
3. Quinolinate => Nicotinate D-ribonucleotide. Nicotinate D-ribonucleotide + Diphosphate + CO2 <=> Quinolinate + 5-Phospho-alpha-D-ribose 1-diphosphate (R03348, EC 2.4.2.19). Catalysed by nicotinate-nucleotide pyrophosphorylase (carboxylating): CGLAR1_05705.
4. Nicotinate D-ribonucleotide <=> Deamino-NAD+. ATP + Nicotinate D-ribonucleotide <=> Diphosphate + Deamino-NAD+ (R03005, EC 2.7.7.18). Catalysed by nicotinate-nucleotide adenylyltransferase: CGLAR1_11115.
5. Deamino-NAD+ => NAD+. ATP + Deamino-NAD+ + Ammonia <=> AMP + Diphosphate + NAD+ (R00189, EC 6.3.1.5). Catalysed by NAD+ synthase: CGLAR1_12030.

Further reactions:
Succinate semialdehyde => Succinate. Succinate semialdehyde + NAD+ + H2O <=> Succinate + NADH + H+ (R00713, EC 1.2.1.16). Catalysed by succinate-semialdehyde dehydrogenase / glutarate-semialdehyde dehydrogenase: CGLAR1_00530, CGLAR1_02835, gabD2 (CGLAR1_13020).
Succinate semialdehyde => Succinate. Succinate semialdehyde + NADP+ + H2O <=> Succinate + NADPH + H+ (R00714, EC 1.2.1.16, 1.2.1.79). Catalysed by succinate-semialdehyde dehydrogenase / glutarate-semialdehyde dehydrogenase: CGLAR1_00530, CGLAR1_02835, gabD2.
Nicotinate D-ribonucleotide <=> Nicotinate. Nicotinate D-ribonucleotide + Diphosphate + ADP + Orthophosphate <=> Nicotinate + 5-Phospho-alpha-D-ribose 1-diphosphate + ATP + H2O + H+ (R01724, EC 6.3.4.21). Catalysed by nicotinate phosphoribosyltransferase: CGLAR1_11955.
Nicotinate D-ribonucleotide => Nicotinate D-ribonucleoside. Nicotinate D-ribonucleotide + H2O <=> Nicotinate D-ribonucleoside + Orthophosphate (R03346, EC 3.1.3.5). Catalysed by 5'-nucleotidase: CGLAR1_00125, CGLAR1_02020; 5'-nucleotidase: CGLAR1_10595.
Deamino-NAD+ => Nicotinate D-ribonucleotide. Deamino-NAD+ + H2O <=> AMP + Nicotinate D-ribonucleotide (R03004, EC 3.6.1.22). Catalysed by NAD+ diphosphatase: CGLAR1_04320.
Nicotinamide => Nicotinate. Nicotinamide + H2O <=> Nicotinate + Ammonia (R01268, EC 3.5.1.19). Catalysed by nicotinamidase/pyrazinamidase: CGLAR1_11820.
NAD+ => Nicotinamide D-ribonucleotide. NAD+ + H2O <=> AMP + Nicotinamide D-ribonucleotide (R00103, EC 3.6.1.22). Catalysed by NAD+ diphosphatase: CGLAR1_04320.
Nicotinamide D-ribonucleotide <=> NAD+. ATP + Nicotinamide D-ribonucleotide <=> Diphosphate + NAD+ (R00137, EC 2.7.7.18). Catalysed by nicotinate-nucleotide adenylyltransferase: CGLAR1_11115.
NAD+ => NADP+. ATP + NAD+ <=> ADP + NADP+ (R00104, EC 2.7.1.23). Catalysed by NAD+ kinase: CGLAR1_07465.
NAD+ => Nicotinamide. NAD+ + Histone N6-acetyl-L-lysine + H2O <=> Nicotinamide + Histone-L-lysine + O-Acetyl-ADP-ribose + H+ (R10633, EC 2.3.1.286). Catalysed by NAD-dependent protein deacetylase/lipoamidase: CGLAR1_03670.
NAD+ => Nicotinamide. NAD+ + Protein N6-acetyl-L-lysine + H2O <=> Nicotinamide + Protein lysine + O-Acetyl-ADP-ribose + H+ (R10634, EC 2.3.1.286). Catalysed by NAD-dependent protein deacetylase/lipoamidase: CGLAR1_03670.
Nicotinamide D-ribonucleotide => Nicotinate D-ribonucleotide. Nicotinamide D-ribonucleotide + H2O <=> Nicotinate D-ribonucleotide + Ammonia (R02322, EC 3.5.1.42). Catalysed by nicotinamide-nucleotide amidase: CGLAR1_09110.
Nicotinamide D-ribonucleotide => Nicotinamide-beta-riboside. Nicotinamide D-ribonucleotide + H2O <=> Nicotinamide-beta-riboside + Orthophosphate (R02323, EC 3.1.3.5). Catalysed by 5'-nucleotidase: CGLAR1_00125, CGLAR1_02020; 5'-nucleotidase: CGLAR1_10595.
